One subsystem of 1497953.0 (lanl/friendlyNets), a genome-scale metabolic model of Bacteroidales bacterium KA00251: 4 reactions and 2 genes.
The model file names no subsystems; reactions are grouped by the subsystem or pathway that their identifiers have in BiGG, VMH, KEGG or MetaCyc, so a group may be only a fragment of its pathway.

1. 1,4-dihydroxy-2-naphthoate octaprenyltransferase, EC 2.5.1.74
   1-4-Dihydroxy-2-naphthoate + Farnesylfarnesylgeraniol => 2-Demethylmenaquinol 8 + CO2 + PPi  (cytosol)
   Genes: WP_082713291.1

2. S-adenosylmethione:2-demthylmenaquinole methyltransferase (menaquinone 8), EC 2.1.1.163
   S-Adenosyl-L-methionine + 2-Demethylmenaquinol 8 => S-Adenosyl-homocysteine + H+ + Menaquinol 8  (cytosol)

3. GTP 7,8-8,9-dihydrolase, EC 3.5.4.16
   H2O + GTP => Formate + H+ + 7,8-Dihydroneopterin 3'-triphosphate  (cytosol)
   Genes: WP_066042694.1

4. 5-demethylubiquinone-8 methyltransferase, EC 2.1.1.64
   S-Adenosyl-L-methionine + 2-Octaprenyl-3-methyl-5-hydroxy-6-methoxy-1,4-benzoquinone => S-Adenosyl-homocysteine + H+ + Ubiquinol-8  (cytosol)

Subsystem: superpathway of chorismate metabolism